AGORA2 Escherichia coli O104 H4 str Ec11 6006: Nucleotide salvage pathway
Organism: Escherichia coli O104 H4 str Ec11 6006
4 reactions and 6 genes.

1. Adenine Phosphoribosyltransferase, EC 2.4.2.7, 2.4.2.8
   Adenine + 5-Phospho-alpha-D-ribose 1-diphosphate -> AMP + Diphosphate  (cytosol)
   Genes: BAE67_RS17325 or WP_000127356.1

2. Guanine Phosphoribosyltransferase, EC 2.4.2.22, 2.4.2.7, 2.4.2.8
   Guanine + 5-Phospho-alpha-D-ribose 1-diphosphate -> GMP + Diphosphate  (cytosol)
   Genes: BAE67_RS15485 or BAE67_RS16170

3. Hypoxanthine Phosphoribosyltransferase (Hypoxanthine), EC 2.4.2.8
   Hypoxanthine + 5-Phospho-alpha-D-ribose 1-diphosphate -> IMP + Diphosphate  (cytosol)
   Genes: BAE67_RS15485

4. uracil phosphoribosyltransferase, EC 2.4.2.9
   5-Phospho-alpha-D-ribose 1-diphosphate + uracil -> Diphosphate + UMP  (cytosol)
   Genes: unknown gene and (WP_001386982.1 or BAE67_RS03785)